Cardiolipin Biosynthesis CL(19:0/16:1(9Z)/19:0/16:1(9Z)) (SMP0676343)

Organism: Escherichia coli O157:H7
Category: Metabolite Pathway / Metabolic
Propagated by homology from SMP0641531

Summary
Phospholipids are membrane components in E. coli. The major phospholipids of E. coli are phosphatidylethanolamine, phosphatidylglycerol, and cardiolipin. All phospholipids contain sn-glycerol-3-phosphate esterified with fatty acids at the sn-1 and sn-2 positions. The reaction starts from a glycerone phosphate (dihydroxyacetone phosphate) produced in glycolysis. The glycerone phosphate is transformed into an sn-glycerol 3-phosphate (glycerol 3 phosphate) by NADPH-driven glycerol-3-phosphate dehydrogenase. sn-Glycerol 3-phosphate is transformed to a 1-acyl-sn-glycerol 3-phosphate (lysophosphatidic acid). This can be achieved by an sn-glycerol-3-phosphate acyltransferase that interacts either with a long-chain acyl-CoA or with an acyl-[acp]. The 1-acyl-sn-glycerol 3-phosphate is transformed into a 1,2-diacyl-sn-glycerol 3-phosphate (phosphatidic acid) through a 1-acylglycerol-3-phosphate O-acyltransferase. This compound is then converted into a CPD-diacylglycerol through a CTP phosphatidate cytididyltransferase. CPD-diacylglycerol can be transformed either into an L-1-phosphatidylserine or an L-1-phosphatidylglycerol-phosphate through a phosphatidylserine synthase or a phosphatidylglycerophosphate synthase, respectively. The L-1-phosphatidylserine transforms into L-1-phosphatidylethanolamine through a phosphatidylserine decarboxylase. On the other hand, L-1-phosphatidylglycerol-phosphate gets transformed into an L-1-phosphatidyl-glycerol through a phosphatidylglycerophosphatase. These 2 products combine to produce a cardiolipin and an ethanolamine. The L-1 phosphatidyl-glycerol can also interact with cardiolipin synthase resulting in a glycerol and a cardiolipin.

References
PMID 8041620, PMID 9278503, PMID 16738553, PMID 10074094, PMID 6251087, PMID 6997313, PMID 1557036, PMID 2995358, PMID 2002065, PMID 9205837, PMID 3042771, PMID 7610040, PMID 2846511, PMID 8940025, PMID 9097039, PMID 2846510, PMID 8905232